One subsystem of AGORA2 Escherichia coli 93 0056, a genome-scale metabolic model of Escherichia coli 93 0056, version 2.01: 1140 reactions (part 3 of 5).

449. Dihydroxyvoriconazole diffusion extracellular to periplasm
   Dihydroxyvoriconazole [extracellular space] ⇌ Dihydroxyvoriconazole [periplasm]

450. 2-deoxy-D-ribose diffusion extracellular to periplasm
   2-deoxy-D-ribose [extracellular space] ⇌ 2-deoxy-D-ribose [periplasm]

451. Deoxyribose transport via ABC system, periplasmatic
   ATP [cytosol] + 2-deoxy-D-ribose [periplasm] + H2O [cytosol] → ADP [cytosol] + 2-deoxy-D-ribose [cytosol] + H+ [cytosol] + phosphate [cytosol]

452. Deoxyuridine diffusion extracellular to periplasm
   Deoxyuridine [extracellular space] ⇌ Deoxyuridine [periplasm]

453. deoxyuridine transport in via proton symport, periplasmatic
   Deoxyuridine [periplasm] + H+ [periplasm] → Deoxyuridine [cytosol] + H+ [cytosol]

454. Dextrorphan O-Glucuronide diffusion extracellular to periplasm
   Dextrorphan O-Glucuronide [extracellular space] ⇌ Dextrorphan O-Glucuronide [periplasm]

455. Glucuronate transport in via proton symport Dextrorphan O-Glucuronide, periplasmatic
   Dextrorphan O-Glucuronide [periplasm] + H+ [periplasm] → Dextrorphan O-Glucuronide [cytosol] + H+ [cytosol]

456. beta-glucuronidase reaction product export Dextrorphan, periplasmatic
   Dextrorphan [cytosol] → Dextrorphan [periplasm]

457. Dextrorphan diffusion extracellular to periplasm
   Dextrorphan [extracellular space] ⇌ Dextrorphan [periplasm]

458. Efavirenz Glucuronide diffusion extracellular to periplasm
   Efavirenz Glucuronide [extracellular space] ⇌ Efavirenz Glucuronide [periplasm]

459. Glucuronate transport in via proton symport Efavirenz Glucuronide, periplasmatic
   Efavirenz Glucuronide [periplasm] + H+ [periplasm] → Efavirenz Glucuronide [cytosol] + H+ [cytosol]

460. beta-glucuronidase reaction product export Efavirenz, periplasmatic
   Efavirenz [cytosol] → Efavirenz [periplasm]

461. Efavirenz diffusion extracellular to periplasm
   Efavirenz [extracellular space] ⇌ Efavirenz [periplasm]

462. Eltrombopag Glucuronide (M2) diffusion extracellular to periplasm
   Eltrombopag Glucuronide (M2) [extracellular space] ⇌ Eltrombopag Glucuronide (M2) [periplasm]

463. Glucuronate transport in via proton symport Eltrombopag Glucuronide (M2), periplasmatic
   Eltrombopag Glucuronide (M2) [periplasm] + H+ [periplasm] → Eltrombopag Glucuronide (M2) [cytosol] + H+ [cytosol]

464. Eltrombopag M3 (Glucuronide Conjugate) diffusion extracellular to periplasm
   Eltrombopag M3 (Glucuronide Conjugate) [extracellular space] ⇌ Eltrombopag M3 (Glucuronide Conjugate) [periplasm]

465. Glucuronate transport in via proton symport Eltrombopag M3 (Glucuronide Conjugate), periplasmatic
   Eltrombopag M3 (Glucuronide Conjugate) [periplasm] + H+ [periplasm] → Eltrombopag M3 (Glucuronide Conjugate) [cytosol] + H+ [cytosol]

466. Eltrombopag M4 (Glucuronide Conjugate) diffusion extracellular to periplasm
   Eltrombopag M4 (Glucuronide Conjugate) [extracellular space] ⇌ Eltrombopag M4 (Glucuronide Conjugate) [periplasm]

467. Glucuronate transport in via proton symport Eltrombopag M4 (Glucuronide Conjugate), periplasmatic
   Eltrombopag M4 (Glucuronide Conjugate) [periplasm] + H+ [periplasm] → Eltrombopag M4 (Glucuronide Conjugate) [cytosol] + H+ [cytosol]

468. beta-glucuronidase reaction product export Eltrombopag, periplasmatic
   Eltrombopag [cytosol] → Eltrombopag [periplasm]

469. Eltrombopag diffusion extracellular to periplasm
   Eltrombopag [extracellular space] ⇌ Eltrombopag [periplasm]

470. 17beta-estradiol 3-glucosiduronic acid diffusion extracellular to periplasm
   17beta-estradiol 3-glucosiduronic acid [extracellular space] ⇌ 17beta-estradiol 3-glucosiduronic acid [periplasm]

471. Glucuronate transport in via proton symport estradiol-17-glucuronide, periplasmatic
   17beta-estradiol 3-glucosiduronic acid [periplasm] + H+ [periplasm] → 17beta-estradiol 3-glucosiduronic acid [cytosol] + H+ [cytosol]

472. beta-glucuronidase reaction product export estradiol, periplasmatic
   Estradiol c [cytosol] → Estradiol c [periplasm]

473. estradiol diffusion extracellular to periplasm
   Estradiol c [extracellular space] ⇌ Estradiol c [periplasm]

474. 16-Glucuronide-estriol diffusion extracellular to periplasm
   16-Glucuronide-estriol [extracellular space] ⇌ 16-Glucuronide-estriol [periplasm]

475. Glucuronate transport in via proton symport estriol-16-glucuronide, periplasmatic
   16-Glucuronide-estriol [periplasm] + H+ [periplasm] → 16-Glucuronide-estriol [cytosol] + H+ [cytosol]

476. beta-glucuronidase reaction product export estriol, periplasmatic
   Estriol c [cytosol] → Estriol c [periplasm]

477. estriol diffusion extracellular to periplasm
   Estriol c [extracellular space] ⇌ Estriol c [periplasm]

478. estrone 3-glucosiduronic acid diffusion extracellular to periplasm
   estrone 3-glucosiduronic acid [extracellular space] ⇌ estrone 3-glucosiduronic acid [periplasm]

479. Glucuronate transport in via proton symport Estrone-3-glucuronide, periplasmatic
   estrone 3-glucosiduronic acid [periplasm] + H+ [periplasm] → estrone 3-glucosiduronic acid [cytosol] + H+ [cytosol]

480. estrone diffusion extracellular to periplasm
   Estrone cytosol [extracellular space] ⇌ Estrone cytosol [periplasm]

481. beta-glucuronidase reaction product export estrone, periplasmatic
   Estrone cytosol [cytosol] → Estrone cytosol [periplasm]

482. etha[c] diffusion extracellular to periplasm
   Ethanolamine [extracellular space] ⇌ Ethanolamine [periplasm]

483. Ethanolamine transport in via proton symport, periplasmatic
   Ethanolamine [periplasm] + H+ [periplasm] → Ethanolamine [cytosol] + H+ [cytosol]

484. ethanesulfonate diffusion extracellular to periplasm
   ethanesulfonate [extracellular space] ⇌ ethanesulfonate [periplasm]

485. ethanesulfonate transport via ABC system, periplasmatic
   ATP [cytosol] + ethanesulfonate [periplasm] + H2O [cytosol] → ADP [cytosol] + ethanesulfonate [cytosol] + H+ [cytosol] + phosphate [cytosol]

486. ethanol diffusion extracellular to periplasm
   Ethanol [extracellular space] ⇌ Ethanol [periplasm]

487. ethanol reversible transport via proton symport, periplasmatic
   Ethanol [periplasm] + H+ [periplasm] ⇌ Ethanol [cytosol] + H+ [cytosol]

488. Ezetimibe Glucuronide diffusion extracellular to periplasm
   Ezetimibe Glucuronide [extracellular space] ⇌ Ezetimibe Glucuronide [periplasm]

489. Glucuronate transport in via proton symport Ezetimibe Glucuronide, periplasmatic
   Ezetimibe Glucuronide [periplasm] + H+ [periplasm] → Ezetimibe Glucuronide [cytosol] + H+ [cytosol]

490. beta-glucuronidase reaction product export Ezetimibe, periplasmatic
   Ezetimibe [cytosol] → Ezetimibe [periplasm]

491. Ezetimibe diffusion extracellular to periplasm
   Ezetimibe [extracellular space] ⇌ Ezetimibe [periplasm]

492. formaldehyde diffusion extracellular to periplasm
   formaldehyde [extracellular space] ⇌ formaldehyde [periplasm]

493. Free Diffusion, periplasmatic
   formaldehyde [periplasm] ⇌ formaldehyde [cytosol]

494. 5-Fluorocytosine diffusion extracellular to periplasm
   5-Fluorocytosine [extracellular space] ⇌ 5-Fluorocytosine [periplasm]

495. 5-fluorocytosine transport via Faciliated Diffusion, periplasmatic
   5-Fluorocytosine [periplasm] ⇌ 5-Fluorocytosine [cytosol]

496. Fe2+ diffusion extracellular to periplasm
   Fe2+ [extracellular space] ⇌ Fe2+ [periplasm]

497. iron (II) transport via ABC system, periplasmatic
   ATP [cytosol] + Fe2+ [periplasm] + H2O [cytosol] → ADP [cytosol] + Fe2+ [cytosol] + H+ [cytosol] + phosphate [cytosol]

498. Fe3+ diffusion extracellular to periplasm
   Fe3+ [extracellular space] ⇌ Fe3+ [periplasm]

499. iron (III) transport via ABC system, periplasmatic, EC 3.6.3.30
   ATP [cytosol] + Fe3+ [periplasm] + H2O [cytosol] → ADP [cytosol] + Fe3+ [cytosol] + H+ [cytosol] + phosphate [cytosol]

500. iron III transport, periplasmatic
   Fe3+ [periplasm] → Fe3+ [cytosol]

501. Ferrichrome diffusion extracellular to periplasm
   Ferrichrome [extracellular space] ⇌ Ferrichrome [periplasm]

502. Ferrichrome transport via ABC module, periplasmatic, EC 3.6.3.34
   ATP [cytosol] + Ferrichrome [periplasm] + H2O [cytosol] → ADP [cytosol] + Ferrichrome [cytosol] + H+ [cytosol] + phosphate [cytosol]

503. Folate secretion, periplasmatic
   Folate [cytosol] → Folate [periplasm]

504. Folate diffusion extracellular to periplasm
   Folate [extracellular space] ⇌ Folate [periplasm]

505. Formate diffusion extracellular to periplasm
   Formate [extracellular space] ⇌ Formate [periplasm]

506. formate transport in via proton symport, periplasmatic
   Formate [periplasm] + H+ [periplasm] ⇌ Formate [cytosol] + H+ [cytosol]

507. D-Fructuronate diffusion extracellular to periplasm
   D-Fructuronate [extracellular space] ⇌ D-Fructuronate [periplasm]

508. D-fructuronate transport via proton symport, reversible, periplasmatic
   D-Fructuronate [periplasm] + H+ [periplasm] ⇌ D-Fructuronate [cytosol] + H+ [cytosol]

509. D-Fructose diffusion extracellular to periplasm
   D-Fructose [extracellular space] ⇌ D-Fructose [periplasm]

510. D-fructose transport via PEP:Pyr PTS, periplasmatic
   D-Fructose [periplasm] + Phosphoenolpyruvate [cytosol] → D-Fructose 1-phosphate [cytosol] + Pyruvate [cytosol]

511. L-Fucose 1-phosphate diffusion extracellular to periplasm
   L-Fucose 1-phosphate [extracellular space] ⇌ L-Fucose 1-phosphate [periplasm]

512. Fucose 1-phosphate transport via phosphate antiport, periplasmatic
   L-Fucose 1-phosphate [periplasm] + 2 phosphate [cytosol] ⇌ L-Fucose 1-phosphate [cytosol] + 2 phosphate [periplasm]

513. Fumarate diffusion extracellular to periplasm
   Fumarate [extracellular space] ⇌ Fumarate [periplasm]

514. Fumarate transport via proton symport (2 H), periplasmatic
   Fumarate [periplasm] + 2 H+ [periplasm] → Fumarate [cytosol] + 2 H+ [cytosol]

515. Fumarate transport via diffusion, periplasmatic
   Fumarate [cytosol] ⇌ Fumarate [periplasm]

516. fumarate irreversible transport via symport, periplasmatic
   Fumarate [periplasm] + H+ [periplasm] → Fumarate [cytosol] + H+ [cytosol]

517. fluvstatin-glucuronide diffusion extracellular to periplasm
   fluvstatin-glucuronide [extracellular space] ⇌ fluvstatin-glucuronide [periplasm]

518. Glucuronate transport in via proton symport fluvstatin-glucuronide, periplasmatic
   fluvstatin-glucuronide [periplasm] + H+ [periplasm] → fluvstatin-glucuronide [cytosol] + H+ [cytosol]

519. des-isopropyl-dihydro-fluvastatin-tetranor-glucuronide diffusion extracellular to periplasm
   des-isopropyl-dihydro-fluvastatin-tetranor-glucuronide [extracellular space] ⇌ des-isopropyl-dihydro-fluvastatin-tetranor-glucuronide [periplasm]

520. Glucuronate transport in via proton symport des-isopropyl-dihydro-fluvastatin-tetranor-glucuronide, periplasmatic
   des-isopropyl-dihydro-fluvastatin-tetranor-glucuronide [periplasm] + H+ [periplasm] → des-isopropyl-dihydro-fluvastatin-tetranor-glucuronide [cytosol] + H+ [cytosol]

521. beta-glucuronidase reaction product export des-isopropyl-dihydro-fluvastatin-tetranor, periplasmatic
   des-isopropyl-dihydro-fluvastatin-tetranor [cytosol] → des-isopropyl-dihydro-fluvastatin-tetranor [periplasm]

522. des-isopropyl-dihydro-fluvastatin-tetranor diffusion extracellular to periplasm
   des-isopropyl-dihydro-fluvastatin-tetranor [extracellular space] ⇌ des-isopropyl-dihydro-fluvastatin-tetranor [periplasm]

523. beta-glucuronidase reaction product export fluvastatin, periplasmatic
   fluvastatin [cytosol] → fluvastatin [periplasm]

524. fluvastatin diffusion extracellular to periplasm
   fluvastatin [extracellular space] ⇌ fluvastatin [periplasm]

525. D-Glucose 6-phosphate diffusion extracellular to periplasm
   D-Glucose 6-phosphate [extracellular space] ⇌ D-Glucose 6-phosphate [periplasm]

526. Glucose-6-phosphate transport via phosphate antiport, periplasmatic
   D-Glucose 6-phosphate [periplasm] + 2 phosphate [cytosol] → D-Glucose 6-phosphate [cytosol] + 2 phosphate [periplasm]

527. D-Galactonate diffusion extracellular to periplasm
   D-Galactonate [extracellular space] ⇌ D-Galactonate [periplasm]

528. D-galactonate transport via proton symport, reversible, periplasmatic
   D-Galactonate [periplasm] + H+ [periplasm] ⇌ D-Galactonate [cytosol] + H+ [cytosol]

529. D-Galactarate diffusion extracellular to periplasm
   D-Galactarate [extracellular space] ⇌ D-Galactarate [periplasm]

530. galactarate transport in via proton symport, periplasmatic
   D-Galactarate [periplasm] + H+ [periplasm] ⇌ D-Galactarate [cytosol] + H+ [cytosol]

531. galactitol diffusion extracellular to periplasm
   galactitol [extracellular space] ⇌ galactitol [periplasm]

532. Galactitol transport via PEP:Pyr PTS, periplasmatic
   galactitol [periplasm] + Phosphoenolpyruvate [cytosol] → Galactitol 1-phosphate [cytosol] + Pyruvate [cytosol]

533. galacturonate transport in via proton symport, periplasmatic
   D-Galacturonate [cytosol] + H+ [cytosol] ⇌ D-Galacturonate [periplasm] + H+ [periplasm]

534. D-Galacturonate diffusion extracellular to periplasm
   D-Galacturonate [extracellular space] ⇌ D-Galacturonate [periplasm]

535. D-Galactose diffusion extracellular to periplasm
   D-Galactose [extracellular space] ⇌ D-Galactose [periplasm]

536. D-galactose transport via ABC system, periplasmatic, EC 3.6.3.17
   ATP [cytosol] + D-Galactose [periplasm] + H2O [cytosol] → ADP [cytosol] + D-Galactose [cytosol] + H+ [cytosol] + phosphate [cytosol]

537. Galactose Transport (Uniport), periplasmatic
   D-Galactose [periplasm] ⇌ D-Galactose [cytosol]

538. D-Galactose Transport via Proton Symport, periplasmatic
   D-Galactose [periplasm] + 2 H+ [periplasm] → D-Galactose [cytosol] + 2 H+ [cytosol]

539. D-Glucosamine diffusion extracellular to periplasm
   D-Glucosamine [extracellular space] ⇌ D-Glucosamine [periplasm]

540. D-glucosamine transport via PEP:Pyr PTS, periplasmatic
   D-Glucosamine [periplasm] + Phosphoenolpyruvate [cytosol] → D-Glucosamine 6-phosphate [cytosol] + Pyruvate [cytosol]

541. gamma-butyrobetaine transport, periplasmatic
   gamma-butyrobetaine [cytosol] → gamma-butyrobetaine [periplasm]

542. Glycocholate diffusion extracellular to periplasm
   glycocholate [extracellular space] ⇌ glycocholate [periplasm]

543. glucuronide-conjugate of 3-methoxy-acetaminophen diffusion extracellular to periplasm
   glucuronide-conjugate of 3-methoxy-acetaminophen [extracellular space] ⇌ glucuronide-conjugate of 3-methoxy-acetaminophen [periplasm]

544. Glucuronate transport in via proton symport glucuronide-conjugate of 3-methoxy-acetaminophen, periplasmatic
   glucuronide-conjugate of 3-methoxy-acetaminophen [periplasm] + H+ [periplasm] → glucuronide-conjugate of 3-methoxy-acetaminophen [cytosol] + H+ [cytosol]

545. D-gluconate diffusion extracellular to periplasm
   D-gluconate [extracellular space] ⇌ D-gluconate [periplasm]

546. D-gluconate transport via proton symport, reversible, periplasmatic
   D-gluconate [periplasm] + H+ [periplasm] ⇌ D-gluconate [cytosol] + H+ [cytosol]

547. D-glucarate(2-) diffusion extracellular to periplasm
   D-glucarate(2-) [extracellular space] ⇌ D-glucarate(2-) [periplasm]

548. glucarate transport in via proton symport, periplasmatic
   D-glucarate(2-) [periplasm] + H+ [periplasm] ⇌ D-glucarate(2-) [cytosol] + H+ [cytosol]

549. D-glucuronate diffusion extracellular to periplasm
   D-glucuronate [extracellular space] ⇌ D-glucuronate [periplasm]

550. glucuronate transport in via proton symport, periplasmatic
   D-glucuronate [periplasm] + H+ [periplasm] ⇌ D-glucuronate [cytosol] + H+ [cytosol]

551. D-glucose diffusion extracellular to periplasm
   D-glucose [extracellular space] ⇌ D-glucose [periplasm]

552. D-glucose transport via ABC system, periplasmatic, EC 3.6.3.17
   ATP [cytosol] + D-glucose [periplasm] + H2O [cytosol] → ADP [cytosol] + D-glucose [cytosol] + H+ [cytosol] + phosphate [cytosol]

553. D-glucose transport via PEP:Pyr PTS, periplasmatic
   D-glucose [periplasm] + Phosphoenolpyruvate [cytosol] → D-Glucose 6-phosphate [cytosol] + Pyruvate [cytosol]

554. L-glutamine diffusion extracellular to periplasm
   L-glutamine [extracellular space] ⇌ L-glutamine [periplasm]

555. L-glutamine transport via ABC system, periplasmatic, EC 3.6.3.21
   ATP [cytosol] + L-glutamine [periplasm] + H2O [cytosol] → ADP [cytosol] + L-glutamine [cytosol] + H+ [cytosol] + phosphate [cytosol]

556. L-glutamine reversible transport via proton symport, periplasmatic
   L-glutamine [periplasm] + H+ [periplasm] ⇌ L-glutamine [cytosol] + H+ [cytosol]

557. Galantamine Glucuronide diffusion extracellular to periplasm
   Galantamine Glucuronide [extracellular space] ⇌ Galantamine Glucuronide [periplasm]

558. Glucuronate transport in via proton symport Galantamine Glucuronide, periplasmatic
   Galantamine Glucuronide [periplasm] + H+ [periplasm] → Galantamine Glucuronide [cytosol] + H+ [cytosol]

559. beta-glucuronidase reaction product export Galantamine, periplasmatic
   Galantamine [cytosol] → Galantamine [periplasm]

560. Galantamine diffusion extracellular to periplasm
   Galantamine [extracellular space] ⇌ Galantamine [periplasm]

561. L-glutamate diffusion extracellular to periplasm
   L-glutamate [extracellular space] ⇌ L-glutamate [periplasm]

562. L-glutamate transport via ABC system, periplasmatic, EC 3.6.3.21
   ATP [cytosol] + L-glutamate [periplasm] + H2O [cytosol] → ADP [cytosol] + L-glutamate [cytosol] + H+ [cytosol] + phosphate [cytosol]

563. L-glutamate transport in via proton symport, periplasmatic
   L-glutamate [periplasm] + H+ [periplasm] → L-glutamate [cytosol] + H+ [cytosol]

564. Major Facilitator (Mfs) Tcdb:2.A.18.6.3, periplasmatic
   L-glutamate [periplasm] + Sodium [periplasm] → L-glutamate [cytosol] + Sodium [cytosol]

565. Glycyl-L-asparagine diffusion extracellular to periplasm
   Glycyl-L-asparagine [extracellular space] ⇌ Glycyl-L-asparagine [periplasm]

566. Glycyl-L-asparagine transport via ABC system, periplasmatic
   ATP [cytosol] + Glycyl-L-asparagine [periplasm] + H2O [cytosol] → ADP [cytosol] + Glycyl-L-asparagine [cytosol] + H+ [cytosol] + phosphate [cytosol]

567. Glycyl-L-aspartate diffusion extracellular to periplasm
   Glycyl-L-aspartate [extracellular space] ⇌ Glycyl-L-aspartate [periplasm]

568. Glycyl-L-aspartate transport via ABC system, periplasmatic
   ATP [cytosol] + Glycyl-L-aspartate [periplasm] + H2O [cytosol] → ADP [cytosol] + Glycyl-L-aspartate [cytosol] + H+ [cytosol] + phosphate [cytosol]

569. glycine betaine diffusion extracellular to periplasm
   glycine betaine [extracellular space] ⇌ glycine betaine [periplasm]

570. Glycine betaine transport via ABC system, periplasmatic
   ATP [cytosol] + glycine betaine [periplasm] + H2O [cytosol] → ADP [cytosol] + glycine betaine [cytosol] + H+ [cytosol] + phosphate [cytosol]

571. Glycine betaine transport via proton symport, reversible, periplasmatic
   glycine betaine [periplasm] + H+ [periplasm] ⇌ glycine betaine [cytosol] + H+ [cytosol]

572. Glycerol 3-phosphate diffusion extracellular to periplasm
   Glycerol 3-phosphate [extracellular space] ⇌ Glycerol 3-phosphate [periplasm]

573. sn-Glycerol 3-phosphate transport via ABC system, periplasmatic, EC 3.6.3.20
   ATP [cytosol] + Glycerol 3-phosphate [periplasm] + H2O [cytosol] → ADP [cytosol] + Glycerol 3-phosphate [cytosol] + H+ [cytosol] + phosphate [cytosol]

574. glycerol-3-phosphate transport in via proton symport irreversible, periplasmatic
   Glycerol 3-phosphate [periplasm] + H+ [periplasm] → Glycerol 3-phosphate [cytosol] + H+ [cytosol]

575. Gly-Cys diffusion extracellular to periplasm
   Gly-Cys [extracellular space] ⇌ Gly-Cys [periplasm]

576. Gly-Cys ABC transporter, periplasmatic
   ATP [cytosol] + Gly-Cys [periplasm] + H2O [cytosol] → ADP [cytosol] + Gly-Cys [cytosol] + H+ [cytosol] + phosphate [cytosol]

577. Glycerol diffusion extracellular to periplasm
   Glycerol [extracellular space] ⇌ Glycerol [periplasm]

578. Glycerol Transport via Channel, periplasmatic
   Glycerol [cytosol] ⇌ Glycerol [periplasm]

579. Glycyl-L-glutamine diffusion extracellular to periplasm
   Glycyl-L-glutamine [extracellular space] ⇌ Glycyl-L-glutamine [periplasm]

580. Glycyl-L-glutamine transport via ABC system, periplasmatic
   ATP [cytosol] + Glycyl-L-glutamine [periplasm] + H2O [cytosol] → ADP [cytosol] + Glycyl-L-glutamine [cytosol] + H+ [cytosol] + phosphate [cytosol]

581. Glycyl-L-glutamate diffusion extracellular to periplasm
   Glycyl-L-glutamate [extracellular space] ⇌ Glycyl-L-glutamate [periplasm]

582. Glycyl-L-glutamate transport via ABC system, periplasmatic
   ATP [cytosol] + Glycyl-L-glutamate [periplasm] + H2O [cytosol] → ADP [cytosol] + Glycyl-L-glutamate [cytosol] + H+ [cytosol] + phosphate [cytosol]

583. Glycylleucine diffusion extracellular to periplasm
   Glycylleucine [extracellular space] ⇌ Glycylleucine [periplasm]

584. Transport of Glycylleucine by the Apical Pept1 Amino Acid Transporters, periplasmatic
   Glycylleucine [periplasm] + H+ [periplasm] → Glycylleucine [cytosol] + H+ [cytosol]

585. Glycyl-L-methionine diffusion extracellular to periplasm
   Glycyl-L-methionine [extracellular space] ⇌ Glycyl-L-methionine [periplasm]

586. Glycyl-L-methionine transport via ABC system, periplasmatic
   ATP [cytosol] + Glycyl-L-methionine [periplasm] + H2O [cytosol] → ADP [cytosol] + Glycyl-L-methionine [cytosol] + H+ [cytosol] + phosphate [cytosol]

587. Glycylphenylalanine diffusion extracellular to periplasm
   Glycylphenylalanine [extracellular space] ⇌ Glycylphenylalanine [periplasm]

588. Glycyl-L-phenylalanine transport via ABC system, periplasmatic
   ATP [cytosol] + Glycylphenylalanine [periplasm] + H2O [cytosol] → ADP [cytosol] + Glycylphenylalanine [cytosol] + H+ [cytosol] + phosphate [cytosol]

589. Glycylproline diffusion extracellular to periplasm
   Glycylproline [extracellular space] ⇌ Glycylproline [periplasm]

590. Glycyl-L-proline transport via ABC system, periplasmatic
   ATP [cytosol] + Glycylproline [periplasm] + H2O [cytosol] → ADP [cytosol] + Glycylproline [cytosol] + H+ [cytosol] + phosphate [cytosol]

591. Glycyl-L-tyrosine diffusion extracellular to periplasm
   Glycyl-L-tyrosine [extracellular space] ⇌ Glycyl-L-tyrosine [periplasm]

592. Glycyl-L-tyrosine transport via ABC system, periplasmatic
   ATP [cytosol] + Glycyl-L-tyrosine [periplasm] + H2O [cytosol] → ADP [cytosol] + Glycyl-L-tyrosine [cytosol] + H+ [cytosol] + phosphate [cytosol]

593. Glycine diffusion extracellular to periplasm
   Glycine [extracellular space] ⇌ Glycine [periplasm]

594. Glycine Reversible Transport via Proton Symport, periplasmatic
   Glycine [periplasm] + H+ [periplasm] ⇌ Glycine [cytosol] + H+ [cytosol]

595. Gemfibrozil 1-O-Beta-Glucuronide diffusion extracellular to periplasm
   Gemfibrozil 1-O-Beta-Glucuronide [extracellular space] ⇌ Gemfibrozil 1-O-Beta-Glucuronide [periplasm]

596. Glucuronate transport in via proton symport Gemfibrozil 1-O-Beta-Glucuronide, periplasmatic
   Gemfibrozil 1-O-Beta-Glucuronide [periplasm] + H+ [periplasm] → Gemfibrozil 1-O-Beta-Glucuronide [cytosol] + H+ [cytosol]

597. M3 Glucuronide diffusion extracellular to periplasm
   M3 Glucuronide [extracellular space] ⇌ M3 Glucuronide [periplasm]

598. Glucuronate transport in via proton symport M3 Glucuronide, periplasmatic
   M3 Glucuronide [periplasm] + H+ [periplasm] → M3 Glucuronide [cytosol] + H+ [cytosol]

599. beta-glucuronidase reaction product export Gemfibrozil M3 (Benzoic Acid Metabolite), periplasmatic
   Gemfibrozil M3 (Benzoic Acid Metabolite) [cytosol] → Gemfibrozil M3 (Benzoic Acid Metabolite) [periplasm]

600. Gemfibrozil M3 (Benzoic Acid Metabolite) diffusion extracellular to periplasm
   Gemfibrozil M3 (Benzoic Acid Metabolite) [extracellular space] ⇌ Gemfibrozil M3 (Benzoic Acid Metabolite) [periplasm]

601. M2 Glucuronide diffusion extracellular to periplasm
   M2 Glucuronide [extracellular space] ⇌ M2 Glucuronide [periplasm]

602. Glucuronate transport in via proton symport M2 Glucuronide, periplasmatic
   M2 Glucuronide [periplasm] + H+ [periplasm] → M2 Glucuronide [cytosol] + H+ [cytosol]

603. beta-glucuronidase reaction product export Gemfibrozil M2 (Benzyl Alcohol Metabolite), periplasmatic
   Gemfibrozil M2 (Benzyl Alcohol Metabolite) [cytosol] → Gemfibrozil M2 (Benzyl Alcohol Metabolite) [periplasm]

604. Gemfibrozil M2 (Benzyl Alcohol Metabolite) diffusion extracellular to periplasm
   Gemfibrozil M2 (Benzyl Alcohol Metabolite) [extracellular space] ⇌ Gemfibrozil M2 (Benzyl Alcohol Metabolite) [periplasm]

605. M1 Glucuronide diffusion extracellular to periplasm
   M1 Glucuronide [extracellular space] ⇌ M1 Glucuronide [periplasm]

606. Glucuronate transport in via proton symport M1 Glucuronide, periplasmatic
   M1 Glucuronide [periplasm] + H+ [periplasm] → M1 Glucuronide [cytosol] + H+ [cytosol]

607. beta-glucuronidase reaction product export Gemfibrozil M1 (4-Ring Hydroxylated Metabolite), periplasmatic
   Gemfibrozil M1 (4-Ring Hydroxylated Metabolite) [cytosol] → Gemfibrozil M1 (4-Ring Hydroxylated Metabolite) [periplasm]

608. Gemfibrozil M1 (4-Ring Hydroxylated Metabolite) diffusion extracellular to periplasm
   Gemfibrozil M1 (4-Ring Hydroxylated Metabolite) [extracellular space] ⇌ Gemfibrozil M1 (4-Ring Hydroxylated Metabolite) [periplasm]

609. beta-glucuronidase reaction product export Gemfibrozil, periplasmatic
   Gemfibrozil [cytosol] → Gemfibrozil [periplasm]

610. Gemfibrozil diffusion extracellular to periplasm
   Gemfibrozil [extracellular space] ⇌ Gemfibrozil [periplasm]

611. Guanosine diffusion extracellular to periplasm
   Guanosine [extracellular space] ⇌ Guanosine [periplasm]

612. Guanosine Transport in via Proton Symport Reversible, periplasmatic
   Guanosine [periplasm] + H+ [periplasm] ⇌ Guanosine [cytosol] + H+ [cytosol]

613. glucuronide-thiomethyl-acetaminophen conjugate diffusion extracellular to periplasm
   glucuronide-thiomethyl-acetaminophen conjugate [extracellular space] ⇌ glucuronide-thiomethyl-acetaminophen conjugate [periplasm]

614. Glucuronate transport in via proton symport glucuronide-thiomethyl-acetaminophen conjugate, periplasmatic
   glucuronide-thiomethyl-acetaminophen conjugate [periplasm] + H+ [periplasm] → glucuronide-thiomethyl-acetaminophen conjugate [cytosol] + H+ [cytosol]

615. Water diffusion extracellular to periplasm
   H2O [extracellular space] ⇌ H2O [periplasm]

616. H2O Transport via Diffusion, periplasmatic
   H2O [periplasm] ⇌ H2O [cytosol]

617. hydrogen transport, periplasmatic
   Hydrogen [cytosol] ⇌ Hydrogen [periplasm]

618. Hydrogen diffusion extracellular to periplasm
   Hydrogen [extracellular space] ⇌ Hydrogen [periplasm]

619. Hexadecanoate (n-C16:0) diffusion extracellular to periplasm
   Hexadecanoate (n-C16:0) [extracellular space] ⇌ Hexadecanoate (n-C16:0) [periplasm]

620. Hexadecanoate transport via proton symport, periplasmatic
   H+ [periplasm] + Hexadecanoate (n-C16:0) [periplasm] → H+ [cytosol] + Hexadecanoate (n-C16:0) [cytosol]

621. hexanesulfonate diffusion extracellular to periplasm
   hexanesulfonate [extracellular space] ⇌ hexanesulfonate [periplasm]

622. hexanesulfonate transport via ABC system, periplasmatic
   ATP [cytosol] + H2O [cytosol] + hexanesulfonate [periplasm] → ADP [cytosol] + H+ [cytosol] + hexanesulfonate [cytosol] + phosphate [cytosol]

623. Mercury (Hg+2) ABC transporter, periplasmatic
   ATP [cytosol] + H2O [cytosol] + Hg2+ [cytosol] → ADP [cytosol] + H+ [cytosol] + Hg2+ [periplasm] + phosphate [cytosol]

624. Hg2+ diffusion extracellular to periplasm
   Hg2+ [extracellular space] ⇌ Hg2+ [periplasm]

625. L-histidine diffusion extracellular to periplasm
   L-histidine [extracellular space] ⇌ L-histidine [periplasm]

626. Transport of L-Histidine by Y+ Transporter, periplasmatic
   L-histidine [cytosol] ⇌ L-histidine [periplasm]

627. L-histidine transport via ABC system, periplasmatic, EC 3.6.3.21
   ATP [cytosol] + H2O [cytosol] + L-histidine [periplasm] → ADP [cytosol] + H+ [cytosol] + L-histidine [cytosol] + phosphate [cytosol]

628. L histidine transport in via proton symport, periplasmatic
   H+ [periplasm] + L-histidine [periplasm] → H+ [cytosol] + L-histidine [cytosol]

629. Hesperetin 3,7-Diglucuronide diffusion extracellular to periplasm
   Hesperetin 3,7-Diglucuronide [extracellular space] ⇌ Hesperetin 3,7-Diglucuronide [periplasm]

630. Glucuronate transport in via proton symport Hesperetin 3 7-Diglucuronide, periplasmatic
   H+ [periplasm] + Hesperetin 3,7-Diglucuronide [periplasm] → H+ [cytosol] + Hesperetin 3,7-Diglucuronide [cytosol]

631. Hesperetin 3-O-Glucuronide 7-Sulfate diffusion extracellular to periplasm
   Hesperetin 3-O-Glucuronide 7-Sulfate [extracellular space] ⇌ Hesperetin 3-O-Glucuronide 7-Sulfate [periplasm]

632. Glucuronate transport in via proton symport Hesperetin 3-O-Glucuronide 7-Sulfate, periplasmatic
   H+ [periplasm] + Hesperetin 3-O-Glucuronide 7-Sulfate [periplasm] → H+ [cytosol] + Hesperetin 3-O-Glucuronide 7-Sulfate [cytosol]

633. Hesperetin 3-O-Glucuronide (Aglycone Of Hesperidin) diffusion extracellular to periplasm
   Hesperetin 3-O-Glucuronide (Aglycone Of Hesperidin) [extracellular space] ⇌ Hesperetin 3-O-Glucuronide (Aglycone Of Hesperidin) [periplasm]

634. Glucuronate transport in via proton symport Hesperetin 3-O-Glucuronide (Aglycone Of Hesperidin), periplasmatic
   H+ [periplasm] + Hesperetin 3-O-Glucuronide (Aglycone Of Hesperidin) [periplasm] → H+ [cytosol] + Hesperetin 3-O-Glucuronide (Aglycone Of Hesperidin) [cytosol]

635. beta-glucuronidase reaction product export Hesperetin 3-O-Glucuronide (Aglycone Of Hesperidin), periplasmatic
   Hesperetin 3-O-Glucuronide (Aglycone Of Hesperidin) [cytosol] → Hesperetin 3-O-Glucuronide (Aglycone Of Hesperidin) [periplasm]

636. beta-glucuronidase reaction product export Hesperetin 3-O-Sulfate, periplasmatic
   Hesperetin 3-O-Sulfate [cytosol] → Hesperetin 3-O-Sulfate [periplasm]

637. Hesperetin 3-O-Sulfate diffusion extracellular to periplasm
   Hesperetin 3-O-Sulfate [extracellular space] ⇌ Hesperetin 3-O-Sulfate [periplasm]

638. Hesperetin 7-O-Glucuronide 3-Sulfate diffusion extracellular to periplasm
   Hesperetin 7-O-Glucuronide 3-Sulfate [extracellular space] ⇌ Hesperetin 7-O-Glucuronide 3-Sulfate [periplasm]

639. Glucuronate transport in via proton symport Hesperetin 7-O-Glucuronide 3-Sulfate, periplasmatic
   H+ [periplasm] + Hesperetin 7-O-Glucuronide 3-Sulfate [periplasm] → H+ [cytosol] + Hesperetin 7-O-Glucuronide 3-Sulfate [cytosol]

640. Hesperetin 7-O-Glucuronide (Aglycone Of Hesperidin) diffusion extracellular to periplasm
   Hesperetin 7-O-Glucuronide (Aglycone Of Hesperidin) [extracellular space] ⇌ Hesperetin 7-O-Glucuronide (Aglycone Of Hesperidin) [periplasm]

641. Glucuronate transport in via proton symport Hesperetin 7-O-Glucuronide (Aglycone Of Hesperidin), periplasmatic
   H+ [periplasm] + Hesperetin 7-O-Glucuronide (Aglycone Of Hesperidin) [periplasm] → H+ [cytosol] + Hesperetin 7-O-Glucuronide (Aglycone Of Hesperidin) [cytosol]

642. beta-glucuronidase reaction product export Hesperetin 7-O-Glucuronide (Aglycone Of Hesperidin), periplasmatic
   Hesperetin 7-O-Glucuronide (Aglycone Of Hesperidin) [cytosol] → Hesperetin 7-O-Glucuronide (Aglycone Of Hesperidin) [periplasm]

643. beta-glucuronidase reaction product export Hesperetin 7-O-Sulfate, periplasmatic
   Hesperetin 7-O-Sulfate [cytosol] → Hesperetin 7-O-Sulfate [periplasm]

644. Hesperetin 7-O-Sulfate diffusion extracellular to periplasm
   Hesperetin 7-O-Sulfate [extracellular space] ⇌ Hesperetin 7-O-Sulfate [periplasm]

645. beta-glucuronidase reaction product export Hesperetin, periplasmatic
   Hesperetin [cytosol] → Hesperetin [periplasm]

646. Hesperetin diffusion extracellular to periplasm
   Hesperetin [extracellular space] ⇌ Hesperetin [periplasm]

647. Hypoxanthine diffusion extracellular to periplasm
   Hypoxanthine [extracellular space] ⇌ Hypoxanthine [periplasm]

648. Hypoxanthine transport irreversible, periplasmatic
   Hypoxanthine [periplasm] → Hypoxanthine [cytosol]

649. proton diffusion extracellular to periplasm
   H+ [extracellular space] ⇌ H+ [periplasm]

650. ibuprofen acyl glucuronide diffusion extracellular to periplasm
   ibuprofen acyl glucuronide [extracellular space] ⇌ ibuprofen acyl glucuronide [periplasm]

651. Glucuronate transport in via proton symport ibuprofen acyl glucuronide, periplasmatic
   H+ [periplasm] + ibuprofen acyl glucuronide [periplasm] → H+ [cytosol] + ibuprofen acyl glucuronide [cytosol]

652. beta-glucuronidase reaction product export ibuprofen-S, periplasmatic
   ibuprofen-S [cytosol] → ibuprofen-S [periplasm]

653. ibuprofen-S diffusion extracellular to periplasm
   ibuprofen-S [extracellular space] ⇌ ibuprofen-S [periplasm]

654. L-Idonate diffusion extracellular to periplasm
   L-Idonate [extracellular space] ⇌ L-Idonate [periplasm]

655. L-idonate transport via proton symport, reversible, periplasmatic, EC 3.6.3
   H+ [periplasm] + L-Idonate [periplasm] ⇌ H+ [cytosol] + L-Idonate [cytosol]

656. L-isoleucine diffusion extracellular to periplasm
   L-isoleucine [extracellular space] ⇌ L-isoleucine [periplasm]

657. L-isoleucine transport via ABC system, periplasmatic
   ATP [cytosol] + H2O [cytosol] + L-isoleucine [periplasm] → ADP [cytosol] + H+ [cytosol] + L-isoleucine [cytosol] + phosphate [cytosol]

658. L-isoleucine reversible transport via proton symport, periplasmatic
   H+ [periplasm] + L-isoleucine [periplasm] ⇌ H+ [cytosol] + L-isoleucine [cytosol]

659. Indomethacin Glucuronide diffusion extracellular to periplasm
   Indomethacin Glucuronide [extracellular space] ⇌ Indomethacin Glucuronide [periplasm]

660. Glucuronate transport in via proton symport Indomethacin Glucuronide, periplasmatic
   H+ [periplasm] + Indomethacin Glucuronide [periplasm] → H+ [cytosol] + Indomethacin Glucuronide [cytosol]

661. beta-glucuronidase reaction product export Indomethacin, periplasmatic
   Indomethacin [cytosol] → Indomethacin [periplasm]

662. Indomethacin diffusion extracellular to periplasm
   Indomethacin [extracellular space] ⇌ Indomethacin [periplasm]

663. indole-3-acetate diffusion extracellular to periplasm
   indole-3-acetate [extracellular space] ⇌ indole-3-acetate [periplasm]

664. Indole-3-acetate transport in via proton symport reversible, periplasmatic
   H+ [periplasm] + indole-3-acetate [periplasm] ⇌ H+ [cytosol] + indole-3-acetate [cytosol]

665. Indole diffusion extracellular to periplasm
   Indole [extracellular space] ⇌ Indole [periplasm]

666. Indole transport via proton symport, reversible, periplasmatic
   H+ [periplasm] + Indole [periplasm] ⇌ H+ [cytosol] + Indole [cytosol]

667. Inosine diffusion extracellular to periplasm
   Inosine [extracellular space] ⇌ Inosine [periplasm]

668. Inosine Transport in via Proton Symport, Reversible, periplasmatic
   H+ [periplasm] + Inosine [periplasm] ⇌ H+ [cytosol] + Inosine [cytosol]

669. Indanyl Glucuronide M1 diffusion extracellular to periplasm
   Indanyl Glucuronide M1 [extracellular space] ⇌ Indanyl Glucuronide M1 [periplasm]

670. Glucuronate transport in via proton symport Indanyl Glucuronide M1, periplasmatic
   H+ [periplasm] + Indanyl Glucuronide M1 [periplasm] → H+ [cytosol] + Indanyl Glucuronide M1 [cytosol]

671. beta-glucuronidase reaction product export Indinavir, periplasmatic
   Indinavir [cytosol] → Indinavir [periplasm]

672. Indinavir diffusion extracellular to periplasm
   Indinavir [extracellular space] ⇌ Indinavir [periplasm]

673. Isethionic acid diffusion extracellular to periplasm
   Isethionic acid [extracellular space] ⇌ Isethionic acid [periplasm]

674. isethionate transport via ABC system, periplasmatic
   ATP [cytosol] + H2O [cytosol] + Isethionic acid [periplasm] → ADP [cytosol] + H+ [cytosol] + Isethionic acid [cytosol] + phosphate [cytosol]

675. Isoniazid diffusion extracellular to periplasm
   Isoniazid [extracellular space] ⇌ Isoniazid [periplasm]

676. Isoniazid permease, periplasmatic
   Isoniazid [periplasm] ⇌ Isoniazid [cytosol]

677. Isosorbide 5-Mononitrate 2-Beta-D-Glucuronide diffusion extracellular to periplasm
   Isosorbide 5-Mononitrate 2-Beta-D-Glucuronide [extracellular space] ⇌ Isosorbide 5-Mononitrate 2-Beta-D-Glucuronide [periplasm]

678. Glucuronate transport in via proton symport Isosorbide 5-Mononitrate 2-Beta-D-Glucuronide, periplasmatic
   H+ [periplasm] + Isosorbide 5-Mononitrate 2-Beta-D-Glucuronide [periplasm] → H+ [cytosol] + Isosorbide 5-Mononitrate 2-Beta-D-Glucuronide [cytosol]

679. beta-glucuronidase reaction product export Isosorbide 5-Mononitrate, periplasmatic
   Isosorbide 5-Mononitrate [cytosol] → Isosorbide 5-Mononitrate [periplasm]

680. Isosorbide 5-Mononitrate  diffusion extracellular to periplasm
   Isosorbide 5-Mononitrate [extracellular space] ⇌ Isosorbide 5-Mononitrate [periplasm]

681. Ketoprofen Glucuronide diffusion extracellular to periplasm
   Ketoprofen Glucuronide [extracellular space] ⇌ Ketoprofen Glucuronide [periplasm]

682. Glucuronate transport in via proton symport Ketoprofen Glucuronide, periplasmatic
   H+ [periplasm] + Ketoprofen Glucuronide [periplasm] → H+ [cytosol] + Ketoprofen Glucuronide [cytosol]

Subsystem: Transport, periplasmatic